One subsystem of sboModelWorkspacePreProteins (franciscozorrilla/Chalmers-iGEM2018), a genome-scale metabolic model of an organism or community that the file does not name: 572 reactions and 43 genes (part 1 of 5).

1. ethanolamine kinase, EC 2.7.1.32, 2.7.1.82
   ATP + ethanolamine → ADP + H+ + O-phosphoethanolamine  (cytoplasm)
   Genes: KQC42253.1 or KQC44828.1
   Note: Reaction included by getModelFromHomology

2. phosphoethanolamine cytidyltransferase, EC 2.7.7.14
   CTP + H+ + O-phosphoethanolamine → CDP-ethanolamine + diphosphate  (cytoplasm)
   Genes: KQC43699.1 or KQC43872.1
   Note: Reaction included by getModelFromHomology

3. glycerol-3-phosphate dehydrogenase (NAD), EC 1.1.1.8
   dihydroxyacetone phosphate + H+ + NADH → glycerol 3-phosphate + NAD  (cytoplasm)
   Genes: KQC41191.1 or KQC44985.1
   Note: Reaction included by getModelFromHomology

4. glycerophosphodiester phosphodiesterase (glycerophosphocholine), EC 3.1.4.46
   H2O + sn-glycero-3-phosphocholine → choline + glycerol 3-phosphate + H+  (cytoplasm)
   Genes: KQC40522.1 or KQC45836.1
   Note: Reaction included by getModelFromHomology

5. choline kinase, EC 2.7.1.32
   ATP + choline → ADP + choline phosphate + H+  (cytoplasm)
   Genes: KQC42253.1
   Note: Reaction included by getModelFromHomology

6. choline phosphate cytididyltransferase, EC 2.7.7.15
   choline phosphate + CTP + H+ → CDP-choline + diphosphate  (cytoplasm)
   Genes: KQC43699.1 or KQC43872.1
   Note: Reaction included by getModelFromHomology

7. glycerol-3-phosphate acyltransferase (16:0), ER membrane, EC 2.3.1.15, 2.3.1.42
   palmitoyl-CoA + glycerol 3-phosphate → CoA + 1-acyl-sn-glycerol 3-phosphate (16:0)  (endoplasmic reticulum membrane)
   Genes: KQC42568.1 or KQC45408.1 or KQC45409.1
   Note: Reaction included by getModelFromHomology

8. 1-acyl-sn-glycerol-3-phosphate acyltransferase (1-16:0, 2-16:1), ER membrane, EC 2.3.1.23, 2.3.1.51
   palmitoleoyl-CoA(4-) + 1-acyl-sn-glycerol 3-phosphate (16:0) → CoA + phosphatidate (1-16:0, 2-16:1)  (endoplasmic reticulum membrane)
   Genes: KQC40985.1
   Note: Reaction included by getModelFromHomology

9. PA phosphatase (1-16:0, 2-16:1), ER membrane, EC 3.1.3.4
   H2O + phosphatidate (1-16:0, 2-16:1) → phosphate + diglyceride (1-16:0, 2-16:1)  (endoplasmic reticulum membrane)
   Genes: KQC41915.1
   Note: Reaction included by getModelFromHomology

10. DAG kinase (1-16:0, 2-16:1), ER membrane, EC 2.7.1.174
   diglyceride (1-16:0, 2-16:1) + CTP → H+ + phosphatidate (1-16:0, 2-16:1) + CDP  (endoplasmic reticulum membrane)
   Genes: KQC40864.1
   Note: Reaction included by getModelFromHomology

11. CDP-diacylglycerol synthase (1-16:0, 2-16:1), ER membrane, EC 2.7.7.41
   H+ + phosphatidate (1-16:0, 2-16:1) + CTP ⇌ diphosphate + CDP-diacylglycerol (1-16:0, 2-16:1)  (endoplasmic reticulum membrane)
   Genes: KQC45446.1
   Note: Reaction included by getModelFromHomology

12. PS synthase (1-16:0, 2-16:1), ER membrane, EC 2.7.8.8
   CDP-diacylglycerol (1-16:0, 2-16:1) + L-serine → H+ + CMP + phosphatidyl-L-serine (1-16:0, 2-16:1)  (endoplasmic reticulum membrane)
   Genes: KQC44337.1
   Note: Reaction included by getModelFromHomology

13. PI synthase (1-16:0, 2-16:1), ER membrane, EC 2.7.8.11
   CDP-diacylglycerol (1-16:0, 2-16:1) + myo-inositol → H+ + CMP + 1-phosphatidyl-1D-myo-inositol (1-16:0, 2-16:1)  (endoplasmic reticulum membrane)
   Genes: KQC40712.1
   Note: Reaction included by getModelFromHomology

14. ethanolaminephosphotransferase (1-16:0, 2-16:1), ER membrane, EC 2.7.8.1, 2.7.8.2
   diglyceride (1-16:0, 2-16:1) + CDP-ethanolamine → H+ + CMP + phosphatidylethanolamine (1-16:0, 2-16:1)  (endoplasmic reticulum membrane)
   Genes: KQC41468.1 or KQC43452.1
   Note: Reaction included by getModelFromHomology

15. PE methyltransferase (1-16:0, 2-16:1), ER membrane, EC 2.1.1.17, 2.1.1.71
   phosphatidylethanolamine (1-16:0, 2-16:1) + S-adenosyl-L-methionine → H+ + S-adenosyl-L-homocysteine + phosphatidyl-N-methylethanolamine (1-16:0, 2-16:1)  (endoplasmic reticulum membrane)
   Genes: KQC42909.1 or KQC43738.1
   Note: Reaction included by getModelFromHomology

16. phosphatidyl-N-methylethanolamine methyltransferase (1-16:0, 2-16:1), ER membrane, EC 2.1.1.17, 2.1.1.71
   S-adenosyl-L-methionine + phosphatidyl-N-methylethanolamine (1-16:0, 2-16:1) → H+ + S-adenosyl-L-homocysteine + phosphatidyl-N,N-dimethylethanolamine (1-16:0, 2-16:1)  (endoplasmic reticulum membrane)
   Genes: KQC42909.1
   Note: Reaction included by getModelFromHomology

17. phosphatidyl-N,N-dimethylethanolamine methyltransferase (1-16:0, 2-16:1), ER membrane, EC 2.1.1.17, 2.1.1.71
   S-adenosyl-L-methionine + phosphatidyl-N,N-dimethylethanolamine (1-16:0, 2-16:1) → H+ + S-adenosyl-L-homocysteine + phosphatidylcholine (1-16:0, 2-16:1)  (endoplasmic reticulum membrane)
   Genes: KQC42909.1
   Note: Reaction included by getModelFromHomology

18. PC phospholipase B (1-16:0, 2-16:1), ER membrane, EC 3.1.1.5
   H2O + phosphatidylcholine (1-16:0, 2-16:1) → H+ + palmitoleate + 1-acylglycerophosphocholine (16:0)  (endoplasmic reticulum membrane)
   Genes: KQC41715.1
   Note: Reaction included by getModelFromHomology

19. LPC phospholipase B (16:0), ER membrane, EC 3.1.1.5
   H2O + 1-acylglycerophosphocholine (16:0) → H+ + palmitate + sn-glycero-3-phosphocholine  (endoplasmic reticulum membrane)
   Genes: KQC41715.1
   Note: Reaction included by getModelFromHomology

20. cholinephosphotransferase (1-16:0, 2-16:1), ER membrane, EC 2.7.8.1, 2.7.8.2
   diglyceride (1-16:0, 2-16:1) + CDP-choline → H+ + CMP + phosphatidylcholine (1-16:0, 2-16:1)  (endoplasmic reticulum membrane)
   Genes: KQC41468.1 or KQC43452.1
   Note: Reaction included by getModelFromHomology

21. 1-acyl-sn-glycerol-3-phosphate acyltransferase (1-16:0, 2-18:1), ER membrane, EC 2.3.1.23, 2.3.1.51
   oleoyl-CoA + 1-acyl-sn-glycerol 3-phosphate (16:0) → CoA + phosphatidate (1-16:0, 2-18:1)  (endoplasmic reticulum membrane)
   Genes: KQC40985.1 or KQC45008.1
   Note: Reaction included by getModelFromHomology

22. PA phosphatase (1-16:0, 2-18:1), ER membrane, EC 3.1.3.4
   H2O + phosphatidate (1-16:0, 2-18:1) → phosphate + diglyceride (1-16:0, 2-18:1)  (endoplasmic reticulum membrane)
   Genes: KQC41915.1
   Note: Reaction included by getModelFromHomology

23. DAG kinase (1-16:0, 2-18:1), ER membrane, EC 2.7.1.174
   diglyceride (1-16:0, 2-18:1) + CTP → H+ + phosphatidate (1-16:0, 2-18:1) + CDP  (endoplasmic reticulum membrane)
   Genes: KQC40864.1
   Note: Reaction included by getModelFromHomology

24. CDP-diacylglycerol synthase (1-16:0, 2-18:1), ER membrane, EC 2.7.7.41
   H+ + phosphatidate (1-16:0, 2-18:1) + CTP ⇌ diphosphate + CDP-diacylglycerol (1-16:0, 2-18:1)  (endoplasmic reticulum membrane)
   Genes: KQC45446.1
   Note: Reaction included by getModelFromHomology

25. PS synthase (1-16:0, 2-18:1), ER membrane, EC 2.7.8.8
   CDP-diacylglycerol (1-16:0, 2-18:1) + L-serine → H+ + CMP + phosphatidyl-L-serine (1-16:0, 2-18:1)  (endoplasmic reticulum membrane)
   Genes: KQC44337.1
   Note: Reaction included by getModelFromHomology

26. PI synthase (1-16:0, 2-18:1), ER membrane, EC 2.7.8.11
   CDP-diacylglycerol (1-16:0, 2-18:1) + myo-inositol → H+ + CMP + 1-phosphatidyl-1D-myo-inositol (1-16:0, 2-18:1)  (endoplasmic reticulum membrane)
   Genes: KQC40712.1
   Note: Reaction included by getModelFromHomology

27. ethanolaminephosphotransferase (1-16:0, 2-18:1), ER membrane, EC 2.7.8.1, 2.7.8.2
   diglyceride (1-16:0, 2-18:1) + CDP-ethanolamine → H+ + CMP + phosphatidylethanolamine (1-16:0, 2-18:1)  (endoplasmic reticulum membrane)
   Genes: KQC41468.1 or KQC43452.1
   Note: Reaction included by getModelFromHomology

28. PE methyltransferase (1-16:0, 2-18:1), ER membrane, EC 2.1.1.17, 2.1.1.71
   S-adenosyl-L-methionine + phosphatidylethanolamine (1-16:0, 2-18:1) → H+ + S-adenosyl-L-homocysteine + phosphatidyl-N-methylethanolamine (1-16:0, 2-18:1)  (endoplasmic reticulum membrane)
   Genes: KQC42909.1 or KQC43738.1
   Note: Reaction included by getModelFromHomology

29. phosphatidyl-N-methylethanolamine methyltransferase (1-16:0, 2-18:1), ER membrane, EC 2.1.1.17, 2.1.1.71
   S-adenosyl-L-methionine + phosphatidyl-N-methylethanolamine (1-16:0, 2-18:1) → H+ + S-adenosyl-L-homocysteine + phosphatidyl-N,N-dimethylethanolamine (1-16:0, 2-18:1)  (endoplasmic reticulum membrane)
   Genes: KQC42909.1
   Note: Reaction included by getModelFromHomology

30. phosphatidyl-N,N-dimethylethanolamine methyltransferase (1-16:0, 2-18:1), ER membrane, EC 2.1.1.17, 2.1.1.71
   S-adenosyl-L-methionine + phosphatidyl-N,N-dimethylethanolamine (1-16:0, 2-18:1) → H+ + S-adenosyl-L-homocysteine + phosphatidylcholine (1-16:0, 2-18:1)  (endoplasmic reticulum membrane)
   Genes: KQC42909.1
   Note: Reaction included by getModelFromHomology

31. PC phospholipase B (1-16:0, 2-18:1), ER membrane, EC 3.1.1.5
   H2O + phosphatidylcholine (1-16:0, 2-18:1) → H+ + oleate + 1-acylglycerophosphocholine (16:0)  (endoplasmic reticulum membrane)
   Genes: KQC41715.1
   Note: Reaction included by getModelFromHomology

32. cholinephosphotransferase (1-16:0, 2-18:1), ER membrane, EC 2.7.8.1, 2.7.8.2
   diglyceride (1-16:0, 2-18:1) + CDP-choline → H+ + CMP + phosphatidylcholine (1-16:0, 2-18:1)  (endoplasmic reticulum membrane)
   Genes: KQC41468.1 or KQC43452.1
   Note: Reaction included by getModelFromHomology

33. glycerol-3-phosphate acyltransferase (16:1), ER membrane, EC 2.3.1.15, 2.3.1.42
   palmitoleoyl-CoA(4-) + glycerol 3-phosphate → CoA + 1-acyl-sn-glycerol 3-phosphate (16:1)  (endoplasmic reticulum membrane)
   Genes: KQC42568.1 or KQC45408.1 or KQC45409.1
   Note: Reaction included by getModelFromHomology

34. 1-acyl-sn-glycerol-3-phosphate acyltransferase (1-16:1, 2-16:1), ER membrane, EC 2.3.1.23, 2.3.1.51
   palmitoleoyl-CoA(4-) + 1-acyl-sn-glycerol 3-phosphate (16:1) → CoA + phosphatidate (1-16:1, 2-16:1)  (endoplasmic reticulum membrane)
   Genes: KQC40985.1
   Note: Reaction included by getModelFromHomology

35. PA phosphatase (1-16:1, 2-16:1), ER membrane, EC 3.1.3.4
   H2O + phosphatidate (1-16:1, 2-16:1) → phosphate + diglyceride (1-16:1, 2-16:1)  (endoplasmic reticulum membrane)
   Genes: KQC41915.1
   Note: Reaction included by getModelFromHomology

36. DAG kinase (1-16:1, 2-16:1), ER membrane, EC 2.7.1.174
   diglyceride (1-16:1, 2-16:1) + CTP → H+ + phosphatidate (1-16:1, 2-16:1) + CDP  (endoplasmic reticulum membrane)
   Genes: KQC40864.1
   Note: Reaction included by getModelFromHomology

37. CDP-diacylglycerol synthase (1-16:1, 2-16:1), ER membrane, EC 2.7.7.41
   H+ + phosphatidate (1-16:1, 2-16:1) + CTP ⇌ diphosphate + CDP-diacylglycerol (1-16:1, 2-16:1)  (endoplasmic reticulum membrane)
   Genes: KQC45446.1
   Note: Reaction included by getModelFromHomology

38. PS synthase (1-16:1, 2-16:1), ER membrane, EC 2.7.8.8
   CDP-diacylglycerol (1-16:1, 2-16:1) + L-serine → H+ + CMP + phosphatidyl-L-serine (1-16:1, 2-16:1)  (endoplasmic reticulum membrane)
   Genes: KQC44337.1
   Note: Reaction included by getModelFromHomology

39. PI synthase (1-16:1, 2-16:1), ER membrane, EC 2.7.8.11
   CDP-diacylglycerol (1-16:1, 2-16:1) + myo-inositol → H+ + CMP + 1-phosphatidyl-1D-myo-inositol (1-16:1, 2-16:1)  (endoplasmic reticulum membrane)
   Genes: KQC40712.1
   Note: Reaction included by getModelFromHomology

40. ethanolaminephosphotransferase (1-16:1, 2-16:1), ER membrane, EC 2.7.8.1, 2.7.8.2
   diglyceride (1-16:1, 2-16:1) + CDP-ethanolamine → H+ + CMP + phosphatidylethanolamine (1-16:1, 2-16:1)  (endoplasmic reticulum membrane)
   Genes: KQC41468.1 or KQC43452.1
   Note: Reaction included by getModelFromHomology

41. PE methyltransferase (1-16:1, 2-16:1), ER membrane, EC 2.1.1.17, 2.1.1.71
   S-adenosyl-L-methionine + phosphatidylethanolamine (1-16:1, 2-16:1) → H+ + S-adenosyl-L-homocysteine + phosphatidyl-N-methylethanolamine (1-16:1, 2-16:1)  (endoplasmic reticulum membrane)
   Genes: KQC42909.1 or KQC43738.1
   Note: Reaction included by getModelFromHomology

42. phosphatidyl-N-methylethanolamine methyltransferase (1-16:1, 2-16:1), ER membrane, EC 2.1.1.17, 2.1.1.71
   S-adenosyl-L-methionine + phosphatidyl-N-methylethanolamine (1-16:1, 2-16:1) → H+ + S-adenosyl-L-homocysteine + phosphatidyl-N,N-dimethylethanolamine (1-16:1, 2-16:1)  (endoplasmic reticulum membrane)
   Genes: KQC42909.1
   Note: Reaction included by getModelFromHomology

43. phosphatidyl-N,N-dimethylethanolamine methyltransferase (1-16:1, 2-16:1), ER membrane, EC 2.1.1.17, 2.1.1.71
   S-adenosyl-L-methionine + phosphatidyl-N,N-dimethylethanolamine (1-16:1, 2-16:1) → H+ + S-adenosyl-L-homocysteine + phosphatidylcholine (1-16:1, 2-16:1)  (endoplasmic reticulum membrane)
   Genes: KQC42909.1
   Note: Reaction included by getModelFromHomology

44. PC phospholipase B (1-16:1, 2-16:1), ER membrane, EC 3.1.1.5
   H2O + phosphatidylcholine (1-16:1, 2-16:1) → H+ + palmitoleate + 1-acylglycerophosphocholine (16:1)  (endoplasmic reticulum membrane)
   Genes: KQC41715.1
   Note: Reaction included by getModelFromHomology

45. LPC phospholipase B (16:1), ER membrane, EC 3.1.1.5
   H2O + 1-acylglycerophosphocholine (16:1) → H+ + palmitoleate + sn-glycero-3-phosphocholine  (endoplasmic reticulum membrane)
   Genes: KQC41715.1
   Note: Reaction included by getModelFromHomology

46. cholinephosphotransferase (1-16:1, 2-16:1), ER membrane, EC 2.7.8.1, 2.7.8.2
   diglyceride (1-16:1, 2-16:1) + CDP-choline → H+ + CMP + phosphatidylcholine (1-16:1, 2-16:1)  (endoplasmic reticulum membrane)
   Genes: KQC41468.1 or KQC43452.1
   Note: Reaction included by getModelFromHomology

47. 1-acyl-sn-glycerol-3-phosphate acyltransferase (1-16:1, 2-18:1), ER membrane, EC 2.3.1.23, 2.3.1.51
   oleoyl-CoA + 1-acyl-sn-glycerol 3-phosphate (16:1) → CoA + phosphatidate (1-16:1, 2-18:1)  (endoplasmic reticulum membrane)
   Genes: KQC40985.1 or KQC45008.1
   Note: Reaction included by getModelFromHomology

48. PA phosphatase (1-16:1, 2-18:1), ER membrane, EC 3.1.3.4
   H2O + phosphatidate (1-16:1, 2-18:1) → phosphate + diglyceride (1-16:1, 2-18:1)  (endoplasmic reticulum membrane)
   Genes: KQC41915.1
   Note: Reaction included by getModelFromHomology

49. DAG kinase (1-16:1, 2-18:1), ER membrane, EC 2.7.1.174
   diglyceride (1-16:1, 2-18:1) + CTP → H+ + phosphatidate (1-16:1, 2-18:1) + CDP  (endoplasmic reticulum membrane)
   Genes: KQC40864.1
   Note: Reaction included by getModelFromHomology

50. CDP-diacylglycerol synthase (1-16:1, 2-18:1), ER membrane, EC 2.7.7.41
   H+ + phosphatidate (1-16:1, 2-18:1) + CTP ⇌ diphosphate + CDP-diacylglycerol (1-16:1, 2-18:1)  (endoplasmic reticulum membrane)
   Genes: KQC45446.1
   Note: Reaction included by getModelFromHomology

51. PS synthase (1-16:1, 2-18:1), ER membrane, EC 2.7.8.8
   CDP-diacylglycerol (1-16:1, 2-18:1) + L-serine → H+ + CMP + phosphatidyl-L-serine (1-16:1, 2-18:1)  (endoplasmic reticulum membrane)
   Genes: KQC44337.1
   Note: Reaction included by getModelFromHomology

52. PI synthase (1-16:1, 2-18:1), ER membrane, EC 2.7.8.11
   CDP-diacylglycerol (1-16:1, 2-18:1) + myo-inositol → H+ + CMP + 1-phosphatidyl-1D-myo-inositol (1-16:1, 2-18:1)  (endoplasmic reticulum membrane)
   Genes: KQC40712.1
   Note: Reaction included by getModelFromHomology

53. ethanolaminephosphotransferase (1-16:1, 2-18:1), ER membrane, EC 2.7.8.1, 2.7.8.2
   diglyceride (1-16:1, 2-18:1) + CDP-ethanolamine → H+ + CMP + phosphatidylethanolamine (1-16:1, 2-18:1)  (endoplasmic reticulum membrane)
   Genes: KQC41468.1 or KQC43452.1
   Note: Reaction included by getModelFromHomology

54. PE methyltransferase (1-16:1, 2-18:1), ER membrane, EC 2.1.1.17, 2.1.1.71
   S-adenosyl-L-methionine + phosphatidylethanolamine (1-16:1, 2-18:1) → H+ + S-adenosyl-L-homocysteine + phosphatidyl-N-methylethanolamine (1-16:1, 2-18:1)  (endoplasmic reticulum membrane)
   Genes: KQC42909.1 or KQC43738.1
   Note: Reaction included by getModelFromHomology

55. phosphatidyl-N-methylethanolamine methyltransferase (1-16:1, 2-18:1), ER membrane, EC 2.1.1.17, 2.1.1.71
   S-adenosyl-L-methionine + phosphatidyl-N-methylethanolamine (1-16:1, 2-18:1) → H+ + S-adenosyl-L-homocysteine + phosphatidyl-N,N-dimethylethanolamine (1-16:1, 2-18:1)  (endoplasmic reticulum membrane)
   Genes: KQC42909.1
   Note: Reaction included by getModelFromHomology

56. phosphatidyl-N,N-dimethylethanolamine methyltransferase (1-16:1, 2-18:1), ER membrane, EC 2.1.1.17, 2.1.1.71
   S-adenosyl-L-methionine + phosphatidyl-N,N-dimethylethanolamine (1-16:1, 2-18:1) → H+ + S-adenosyl-L-homocysteine + phosphatidylcholine (1-16:1, 2-18:1)  (endoplasmic reticulum membrane)
   Genes: KQC42909.1
   Note: Reaction included by getModelFromHomology

57. PC phospholipase B (1-16:1, 2-18:1), ER membrane, EC 3.1.1.5
   H2O + phosphatidylcholine (1-16:1, 2-18:1) → H+ + oleate + 1-acylglycerophosphocholine (16:1)  (endoplasmic reticulum membrane)
   Genes: KQC41715.1
   Note: Reaction included by getModelFromHomology

58. cholinephosphotransferase (1-16:1, 2-18:1), ER membrane, EC 2.7.8.1, 2.7.8.2
   diglyceride (1-16:1, 2-18:1) + CDP-choline → H+ + CMP + phosphatidylcholine (1-16:1, 2-18:1)  (endoplasmic reticulum membrane)
   Genes: KQC41468.1 or KQC43452.1
   Note: Reaction included by getModelFromHomology

59. glycerol-3-phosphate acyltransferase (18:0), ER membrane, EC 2.3.1.15, 2.3.1.42
   stearoyl-CoA + glycerol 3-phosphate → CoA + 1-acyl-sn-glycerol 3-phosphate (18:0)  (endoplasmic reticulum membrane)
   Genes: KQC42568.1 or KQC45408.1
   Note: Reaction included by getModelFromHomology

60. 1-acyl-sn-glycerol-3-phosphate acyltransferase (1-18:0, 2-16:1), ER membrane, EC 2.3.1.23, 2.3.1.51
   palmitoleoyl-CoA(4-) + 1-acyl-sn-glycerol 3-phosphate (18:0) → CoA + phosphatidate (1-18:0, 2-16:1)  (endoplasmic reticulum membrane)
   Genes: KQC40985.1
   Note: Reaction included by getModelFromHomology

61. PA phosphatase (1-18:0, 2-16:1), ER membrane, EC 3.1.3.4
   H2O + phosphatidate (1-18:0, 2-16:1) → phosphate + diglyceride (1-18:0, 2-16:1)  (endoplasmic reticulum membrane)
   Genes: KQC41915.1
   Note: Reaction included by getModelFromHomology

62. DAG kinase (1-18:0, 2-16:1), ER membrane, EC 2.7.1.174
   diglyceride (1-18:0, 2-16:1) + CTP → H+ + phosphatidate (1-18:0, 2-16:1) + CDP  (endoplasmic reticulum membrane)
   Genes: KQC40864.1
   Note: Reaction included by getModelFromHomology

63. CDP-diacylglycerol synthase (1-18:0, 2-16:1), ER membrane, EC 2.7.7.41
   H+ + phosphatidate (1-18:0, 2-16:1) + CTP ⇌ diphosphate + CDP-diacylglycerol (1-18:0, 2-16:1)  (endoplasmic reticulum membrane)
   Genes: KQC45446.1
   Note: Reaction included by getModelFromHomology

64. PS synthase (1-18:0, 2-16:1), ER membrane, EC 2.7.8.8
   CDP-diacylglycerol (1-18:0, 2-16:1) + L-serine → H+ + CMP + phosphatidyl-L-serine (1-18:0, 2-16:1)  (endoplasmic reticulum membrane)
   Genes: KQC44337.1
   Note: Reaction included by getModelFromHomology

65. PI synthase (1-18:0, 2-16:1), ER membrane, EC 2.7.8.11
   CDP-diacylglycerol (1-18:0, 2-16:1) + myo-inositol → H+ + CMP + 1-phosphatidyl-1D-myo-inositol (1-18:0, 2-16:1)  (endoplasmic reticulum membrane)
   Genes: KQC40712.1
   Note: Reaction included by getModelFromHomology

66. ethanolaminephosphotransferase (1-18:0, 2-16:1), ER membrane, EC 2.7.8.1, 2.7.8.2
   diglyceride (1-18:0, 2-16:1) + CDP-ethanolamine → H+ + CMP + phosphatidylethanolamine (1-18:0, 2-16:1)  (endoplasmic reticulum membrane)
   Genes: KQC41468.1 or KQC43452.1
   Note: Reaction included by getModelFromHomology

67. PE methyltransferase (1-18:0, 2-16:1), ER membrane, EC 2.1.1.17, 2.1.1.71
   S-adenosyl-L-methionine + phosphatidylethanolamine (1-18:0, 2-16:1) → H+ + S-adenosyl-L-homocysteine + phosphatidyl-N-methylethanolamine (1-18:0, 2-16:1)  (endoplasmic reticulum membrane)
   Genes: KQC42909.1 or KQC43738.1
   Note: Reaction included by getModelFromHomology

68. phosphatidyl-N-methylethanolamine methyltransferase (1-18:0, 2-16:1), ER membrane, EC 2.1.1.17, 2.1.1.71
   S-adenosyl-L-methionine + phosphatidyl-N-methylethanolamine (1-18:0, 2-16:1) → H+ + S-adenosyl-L-homocysteine + phosphatidyl-N,N-dimethylethanolamine (1-18:0, 2-16:1)  (endoplasmic reticulum membrane)
   Genes: KQC42909.1
   Note: Reaction included by getModelFromHomology

69. phosphatidyl-N,N-dimethylethanolamine methyltransferase (1-18:0, 2-16:1), ER membrane, EC 2.1.1.17, 2.1.1.71
   S-adenosyl-L-methionine + phosphatidyl-N,N-dimethylethanolamine (1-18:0, 2-16:1) → H+ + S-adenosyl-L-homocysteine + phosphatidylcholine (1-18:0, 2-16:1)  (endoplasmic reticulum membrane)
   Genes: KQC42909.1
   Note: Reaction included by getModelFromHomology

70. PC phospholipase B (1-18:0, 2-16:1), ER membrane, EC 3.1.1.5
   H2O + phosphatidylcholine (1-18:0, 2-16:1) → H+ + palmitoleate + 1-acylglycerophosphocholine (18:0)  (endoplasmic reticulum membrane)
   Genes: KQC41715.1
   Note: Reaction included by getModelFromHomology

71. LPC phospholipase B (18:0), ER membrane, EC 3.1.1.5
   H2O + 1-acylglycerophosphocholine (18:0) → H+ + stearate + sn-glycero-3-phosphocholine  (endoplasmic reticulum membrane)
   Genes: KQC41715.1
   Note: Reaction included by getModelFromHomology

72. cholinephosphotransferase (1-18:0, 2-16:1), ER membrane, EC 2.7.8.1, 2.7.8.2
   diglyceride (1-18:0, 2-16:1) + CDP-choline → H+ + CMP + phosphatidylcholine (1-18:0, 2-16:1)  (endoplasmic reticulum membrane)
   Genes: KQC41468.1 or KQC43452.1
   Note: Reaction included by getModelFromHomology

73. 1-acyl-sn-glycerol-3-phosphate acyltransferase (1-18:0, 2-18:1), ER membrane, EC 2.3.1.23, 2.3.1.51
   oleoyl-CoA + 1-acyl-sn-glycerol 3-phosphate (18:0) → CoA + phosphatidate (1-18:0, 2-18:1)  (endoplasmic reticulum membrane)
   Genes: KQC40985.1 or KQC45008.1
   Note: Reaction included by getModelFromHomology

74. PA phosphatase (1-18:0, 2-18:1), ER membrane, EC 3.1.3.4
   H2O + phosphatidate (1-18:0, 2-18:1) → phosphate + diglyceride (1-18:0, 2-18:1)  (endoplasmic reticulum membrane)
   Genes: KQC41915.1
   Note: Reaction included by getModelFromHomology

75. DAG kinase (1-18:0, 2-18:1), ER membrane, EC 2.7.1.174
   diglyceride (1-18:0, 2-18:1) + CTP → H+ + phosphatidate (1-18:0, 2-18:1) + CDP  (endoplasmic reticulum membrane)
   Genes: KQC40864.1
   Note: Reaction included by getModelFromHomology

76. CDP-diacylglycerol synthase (1-18:0, 2-18:1), ER membrane, EC 2.7.7.41
   H+ + phosphatidate (1-18:0, 2-18:1) + CTP ⇌ diphosphate + CDP-diacylglycerol (1-18:0, 2-18:1)  (endoplasmic reticulum membrane)
   Genes: KQC45446.1
   Note: Reaction included by getModelFromHomology

77. PS synthase (1-18:0, 2-18:1), ER membrane, EC 2.7.8.8
   CDP-diacylglycerol (1-18:0, 2-18:1) + L-serine → H+ + CMP + phosphatidyl-L-serine (1-18:0, 2-18:1)  (endoplasmic reticulum membrane)
   Genes: KQC44337.1
   Note: Reaction included by getModelFromHomology

78. PI synthase (1-18:0, 2-18:1), ER membrane, EC 2.7.8.11
   CDP-diacylglycerol (1-18:0, 2-18:1) + myo-inositol → H+ + CMP + 1-phosphatidyl-1D-myo-inositol (1-18:0, 2-18:1)  (endoplasmic reticulum membrane)
   Genes: KQC40712.1
   Note: Reaction included by getModelFromHomology

79. ethanolaminephosphotransferase (1-18:0, 2-18:1), ER membrane, EC 2.7.8.1, 2.7.8.2
   diglyceride (1-18:0, 2-18:1) + CDP-ethanolamine → H+ + CMP + phosphatidylethanolamine (1-18:0, 2-18:1)  (endoplasmic reticulum membrane)
   Genes: KQC41468.1 or KQC43452.1
   Note: Reaction included by getModelFromHomology

80. PE methyltransferase (1-18:0, 2-18:1), ER membrane, EC 2.1.1.17, 2.1.1.71
   S-adenosyl-L-methionine + phosphatidylethanolamine (1-18:0, 2-18:1) → H+ + S-adenosyl-L-homocysteine + phosphatidyl-N-methylethanolamine (1-18:0, 2-18:1)  (endoplasmic reticulum membrane)
   Genes: KQC42909.1 or KQC43738.1
   Note: Reaction included by getModelFromHomology

81. phosphatidyl-N-methylethanolamine methyltransferase (1-18:0, 2-18:1), ER membrane, EC 2.1.1.17, 2.1.1.71
   S-adenosyl-L-methionine + phosphatidyl-N-methylethanolamine (1-18:0, 2-18:1) → H+ + S-adenosyl-L-homocysteine + phosphatidyl-N,N-dimethylethanolamine (1-18:0, 2-18:1)  (endoplasmic reticulum membrane)
   Genes: KQC42909.1
   Note: Reaction included by getModelFromHomology

82. phosphatidyl-N,N-dimethylethanolamine methyltransferase (1-18:0, 2-18:1), ER membrane, EC 2.1.1.17, 2.1.1.71
   S-adenosyl-L-methionine + phosphatidyl-N,N-dimethylethanolamine (1-18:0, 2-18:1) → H+ + S-adenosyl-L-homocysteine + phosphatidylcholine (1-18:0, 2-18:1)  (endoplasmic reticulum membrane)
   Genes: KQC42909.1
   Note: Reaction included by getModelFromHomology

83. PC phospholipase B (1-18:0, 2-18:1), ER membrane, EC 3.1.1.5
   H2O + phosphatidylcholine (1-18:0, 2-18:1) → H+ + oleate + 1-acylglycerophosphocholine (18:0)  (endoplasmic reticulum membrane)
   Genes: KQC41715.1
   Note: Reaction included by getModelFromHomology

84. cholinephosphotransferase (1-18:0, 2-18:1), ER membrane, EC 2.7.8.1, 2.7.8.2
   diglyceride (1-18:0, 2-18:1) + CDP-choline → H+ + CMP + phosphatidylcholine (1-18:0, 2-18:1)  (endoplasmic reticulum membrane)
   Genes: KQC41468.1 or KQC43452.1
   Note: Reaction included by getModelFromHomology

85. glycerol-3-phosphate acyltransferase (18:1), ER membrane, EC 2.3.1.15, 2.3.1.42
   oleoyl-CoA + glycerol 3-phosphate → CoA + 1-acyl-sn-glycerol 3-phosphate (18:1)  (endoplasmic reticulum membrane)
   Genes: KQC42568.1 or KQC45408.1
   Note: Reaction included by getModelFromHomology

86. 1-acyl-sn-glycerol-3-phosphate acyltransferase (1-18:1, 2-16:1), ER membrane, EC 2.3.1.23, 2.3.1.51
   palmitoleoyl-CoA(4-) + 1-acyl-sn-glycerol 3-phosphate (18:1) → CoA + phosphatidate (1-18:1, 2-16:1)  (endoplasmic reticulum membrane)
   Genes: KQC40985.1
   Note: Reaction included by getModelFromHomology

87. PA phosphatase (1-18:1, 2-16:1), ER membrane, EC 3.1.3.4
   H2O + phosphatidate (1-18:1, 2-16:1) → phosphate + diglyceride (1-18:1, 2-16:1)  (endoplasmic reticulum membrane)
   Genes: KQC41915.1
   Note: Reaction included by getModelFromHomology

88. DAG kinase (1-18:1, 2-16:1), ER membrane, EC 2.7.1.174
   diglyceride (1-18:1, 2-16:1) + CTP → H+ + phosphatidate (1-18:1, 2-16:1) + CDP  (endoplasmic reticulum membrane)
   Genes: KQC40864.1
   Note: Reaction included by getModelFromHomology

89. CDP-diacylglycerol synthase (1-18:1, 2-16:1), ER membrane, EC 2.7.7.41
   H+ + phosphatidate (1-18:1, 2-16:1) + CTP ⇌ diphosphate + CDP-diacylglycerol (1-18:1, 2-16:1)  (endoplasmic reticulum membrane)
   Genes: KQC45446.1
   Note: Reaction included by getModelFromHomology

90. PS synthase (1-18:1, 2-16:1), ER membrane, EC 2.7.8.8
   CDP-diacylglycerol (1-18:1, 2-16:1) + L-serine → H+ + CMP + phosphatidyl-L-serine (1-18:1, 2-16:1)  (endoplasmic reticulum membrane)
   Genes: KQC44337.1
   Note: Reaction included by getModelFromHomology

91. PI synthase (1-18:1, 2-16:1), ER membrane, EC 2.7.8.11
   CDP-diacylglycerol (1-18:1, 2-16:1) + myo-inositol → H+ + CMP + 1-phosphatidyl-1D-myo-inositol (1-18:1, 2-16:1)  (endoplasmic reticulum membrane)
   Genes: KQC40712.1
   Note: Reaction included by getModelFromHomology

92. ethanolaminephosphotransferase (1-18:1, 2-16:1), ER membrane, EC 2.7.8.1, 2.7.8.2
   diglyceride (1-18:1, 2-16:1) + CDP-ethanolamine → H+ + CMP + phosphatidylethanolamine (1-18:1, 2-16:1)  (endoplasmic reticulum membrane)
   Genes: KQC41468.1 or KQC43452.1
   Note: Reaction included by getModelFromHomology

93. PE methyltransferase (1-18:1, 2-16:1), ER membrane, EC 2.1.1.17, 2.1.1.71
   S-adenosyl-L-methionine + phosphatidylethanolamine (1-18:1, 2-16:1) → H+ + S-adenosyl-L-homocysteine + phosphatidyl-N-methylethanolamine (1-18:1, 2-16:1)  (endoplasmic reticulum membrane)
   Genes: KQC42909.1 or KQC43738.1
   Note: Reaction included by getModelFromHomology

94. phosphatidyl-N-methylethanolamine methyltransferase (1-18:1, 2-16:1), ER membrane, EC 2.1.1.17, 2.1.1.71
   S-adenosyl-L-methionine + phosphatidyl-N-methylethanolamine (1-18:1, 2-16:1) → H+ + S-adenosyl-L-homocysteine + phosphatidyl-N,N-dimethylethanolamine (1-18:1, 2-16:1)  (endoplasmic reticulum membrane)
   Genes: KQC42909.1
   Note: Reaction included by getModelFromHomology

95. phosphatidyl-N,N-dimethylethanolamine methyltransferase (1-18:1, 2-16:1), ER membrane, EC 2.1.1.17, 2.1.1.71
   S-adenosyl-L-methionine + phosphatidyl-N,N-dimethylethanolamine (1-18:1, 2-16:1) → H+ + S-adenosyl-L-homocysteine + phosphatidylcholine (1-18:1, 2-16:1)  (endoplasmic reticulum membrane)
   Genes: KQC42909.1
   Note: Reaction included by getModelFromHomology

96. PC phospholipase B (1-18:1, 2-16:1), ER membrane, EC 3.1.1.5
   H2O + phosphatidylcholine (1-18:1, 2-16:1) → H+ + palmitoleate + 1-acylglycerophosphocholine (18:1)  (endoplasmic reticulum membrane)
   Genes: KQC41715.1
   Note: Reaction included by getModelFromHomology

97. LPC phospholipase B (18:1), ER membrane, EC 3.1.1.5
   H2O + 1-acylglycerophosphocholine (18:1) → H+ + oleate + sn-glycero-3-phosphocholine  (endoplasmic reticulum membrane)
   Genes: KQC41715.1
   Note: Reaction included by getModelFromHomology

98. cholinephosphotransferase (1-18:1, 2-16:1), ER membrane, EC 2.7.8.1, 2.7.8.2
   diglyceride (1-18:1, 2-16:1) + CDP-choline → H+ + CMP + phosphatidylcholine (1-18:1, 2-16:1)  (endoplasmic reticulum membrane)
   Genes: KQC41468.1 or KQC43452.1
   Note: Reaction included by getModelFromHomology

99. 1-acyl-sn-glycerol-3-phosphate acyltransferase (1-18:1, 2-18:1), ER membrane, EC 2.3.1.23, 2.3.1.51
   oleoyl-CoA + 1-acyl-sn-glycerol 3-phosphate (18:1) → CoA + phosphatidate (1-18:1, 2-18:1)  (endoplasmic reticulum membrane)
   Genes: KQC40985.1 or KQC45008.1
   Note: Reaction included by getModelFromHomology

100. PA phosphatase (1-18:1, 2-18:1), ER membrane, EC 3.1.3.4
   H2O + phosphatidate (1-18:1, 2-18:1) → phosphate + diglyceride (1-18:1, 2-18:1)  (endoplasmic reticulum membrane)
   Genes: KQC41915.1
   Note: Reaction included by getModelFromHomology

101. DAG kinase (1-18:1, 2-18:1), ER membrane, EC 2.7.1.174
   diglyceride (1-18:1, 2-18:1) + CTP → H+ + phosphatidate (1-18:1, 2-18:1) + CDP  (endoplasmic reticulum membrane)
   Genes: KQC40864.1
   Note: Reaction included by getModelFromHomology

102. CDP-diacylglycerol synthase (1-18:1, 2-18:1), ER membrane, EC 2.7.7.41
   H+ + phosphatidate (1-18:1, 2-18:1) + CTP ⇌ diphosphate + CDP-diacylglycerol (1-18:1, 2-18:1)  (endoplasmic reticulum membrane)
   Genes: KQC45446.1
   Note: Reaction included by getModelFromHomology

103. PS synthase (1-18:1, 2-18:1), ER membrane, EC 2.7.8.8
   CDP-diacylglycerol (1-18:1, 2-18:1) + L-serine → H+ + CMP + phosphatidyl-L-serine (1-18:1, 2-18:1)  (endoplasmic reticulum membrane)
   Genes: KQC44337.1
   Note: Reaction included by getModelFromHomology

104. PI synthase (1-18:1, 2-18:1), ER membrane, EC 2.7.8.11
   CDP-diacylglycerol (1-18:1, 2-18:1) + myo-inositol → H+ + CMP + 1-phosphatidyl-1D-myo-inositol (1-18:1, 2-18:1)  (endoplasmic reticulum membrane)
   Genes: KQC40712.1
   Note: Reaction included by getModelFromHomology

105. ethanolaminephosphotransferase (1-18:1, 2-18:1), ER membrane, EC 2.7.8.1, 2.7.8.2
   diglyceride (1-18:1, 2-18:1) + CDP-ethanolamine → H+ + CMP + phosphatidylethanolamine (1-18:1, 2-18:1)  (endoplasmic reticulum membrane)
   Genes: KQC41468.1 or KQC43452.1
   Note: Reaction included by getModelFromHomology

106. PE methyltransferase (1-18:1, 2-18:1), ER membrane, EC 2.1.1.17, 2.1.1.71
   S-adenosyl-L-methionine + phosphatidylethanolamine (1-18:1, 2-18:1) → H+ + S-adenosyl-L-homocysteine + phosphatidyl-N-methylethanolamine (1-18:1, 2-18:1)  (endoplasmic reticulum membrane)
   Genes: KQC42909.1 or KQC43738.1
   Note: Reaction included by getModelFromHomology

107. phosphatidyl-N-methylethanolamine methyltransferase (1-18:1, 2-18:1), ER membrane, EC 2.1.1.17, 2.1.1.71
   S-adenosyl-L-methionine + phosphatidyl-N-methylethanolamine (1-18:1, 2-18:1) → H+ + S-adenosyl-L-homocysteine + phosphatidyl-N,N-dimethylethanolamine (1-18:1, 2-18:1)  (endoplasmic reticulum membrane)
   Genes: KQC42909.1
   Note: Reaction included by getModelFromHomology

108. phosphatidyl-N,N-dimethylethanolamine methyltransferase (1-18:1, 2-18:1), ER membrane, EC 2.1.1.17, 2.1.1.71
   S-adenosyl-L-methionine + phosphatidyl-N,N-dimethylethanolamine (1-18:1, 2-18:1) → H+ + S-adenosyl-L-homocysteine + phosphatidylcholine (1-18:1, 2-18:1)  (endoplasmic reticulum membrane)
   Genes: KQC42909.1
   Note: Reaction included by getModelFromHomology

109. PC phospholipase B (1-18:1, 2-18:1), ER membrane, EC 3.1.1.5
   H2O + phosphatidylcholine (1-18:1, 2-18:1) → H+ + oleate + 1-acylglycerophosphocholine (18:1)  (endoplasmic reticulum membrane)
   Genes: KQC41715.1
   Note: Reaction included by getModelFromHomology

110. cholinephosphotransferase (1-18:1, 2-18:1), ER membrane, EC 2.7.8.1, 2.7.8.2
   diglyceride (1-18:1, 2-18:1) + CDP-choline → H+ + CMP + phosphatidylcholine (1-18:1, 2-18:1)  (endoplasmic reticulum membrane)
   Genes: KQC41468.1 or KQC43452.1
   Note: Reaction included by getModelFromHomology

111. dihydroxyacetone phosphate acyltransferase (16:0), ER membrane, EC 2.3.1.15, 2.3.1.42
   palmitoyl-CoA + dihydroxyacetone phosphate → CoA + acylglycerone phosphate (16:0)  (endoplasmic reticulum membrane)
   Genes: KQC42568.1 or KQC45408.1 or KQC45409.1
   Note: Reaction included by getModelFromHomology

112. acyl dhap reductase (16:0), ER membrane, EC 1.1.1.101
   H+ + NADPH + acylglycerone phosphate (16:0) → NADP(+) + 1-acyl-sn-glycerol 3-phosphate (16:0)  (endoplasmic reticulum membrane)
   Genes: KQC43320.1
   Note: Reaction included by getModelFromHomology

113. dihydroxyacetone phosphate acyltransferase (16:1), ER membrane, EC 2.3.1.15, 2.3.1.42
   palmitoleoyl-CoA(4-) + dihydroxyacetone phosphate → CoA + acylglycerone phosphate (16:1)  (endoplasmic reticulum membrane)
   Genes: KQC42568.1 or KQC45408.1 or KQC45409.1
   Note: Reaction included by getModelFromHomology

114. acyl dhap reductase (16:1), ER membrane, EC 1.1.1.101
   H+ + NADPH + acylglycerone phosphate (16:1) → NADP(+) + 1-acyl-sn-glycerol 3-phosphate (16:1)  (endoplasmic reticulum membrane)
   Genes: KQC43320.1
   Note: Reaction included by getModelFromHomology

115. dihydroxyacetone phosphate acyltransferase (18:0), ER membrane, EC 2.3.1.15, 2.3.1.42
   stearoyl-CoA + dihydroxyacetone phosphate → CoA + acylglycerone phosphate (18:0)  (endoplasmic reticulum membrane)
   Genes: KQC42568.1 or KQC45408.1
   Note: Reaction included by getModelFromHomology

116. acyl dhap reductase (18:0), ER membrane, EC 1.1.1.101
   H+ + NADPH + acylglycerone phosphate (18:0) → NADP(+) + 1-acyl-sn-glycerol 3-phosphate (18:0)  (endoplasmic reticulum membrane)
   Genes: KQC43320.1
   Note: Reaction included by getModelFromHomology

117. dihydroxyacetone phosphate acyltransferase (18:1), ER membrane, EC 2.3.1.15, 2.3.1.42
   oleoyl-CoA + dihydroxyacetone phosphate → CoA + acylglycerone phosphate (18:1)  (endoplasmic reticulum membrane)
   Genes: KQC42568.1 or KQC45408.1
   Note: Reaction included by getModelFromHomology

118. acyl dhap reductase (18:1), ER membrane, EC 1.1.1.101
   H+ + NADPH + acylglycerone phosphate (18:1) → NADP(+) + 1-acyl-sn-glycerol 3-phosphate (18:1)  (endoplasmic reticulum membrane)
   Genes: KQC43320.1
   Note: Reaction included by getModelFromHomology

119. glycerol-3-phosphate acyltransferase (16:0), lipid particle, EC 2.3.1.15, 2.3.1.42
   glycerol 3-phosphate + palmitoyl-CoA → CoA + 1-acyl-sn-glycerol 3-phosphate (16:0)  (lipid particle)
   Genes: KQC42568.1 or KQC45408.1
   Note: Reaction included by getModelFromHomology

120. 1-acyl-sn-glycerol-3-phosphate acyltransferase (1-16:0, 2-18:1), lipid particle, EC 2.3.1.51, 3.1.1.3
   oleoyl-CoA + 1-acyl-sn-glycerol 3-phosphate (16:0) → CoA + phosphatidate (1-16:0, 2-18:1)  (lipid particle)
   Genes: KQC41069.1 or KQC42546.1 or KQC45008.1
   Note: Reaction included by getModelFromHomology

121. glycerol-3-phosphate acyltransferase (16:1), lipid particle, EC 2.3.1.15, 2.3.1.42
   glycerol 3-phosphate + palmitoleoyl-CoA(4-) → CoA + 1-acyl-sn-glycerol 3-phosphate (16:1)  (lipid particle)
   Genes: KQC42568.1 or KQC45408.1
   Note: Reaction included by getModelFromHomology

122. 1-acyl-sn-glycerol-3-phosphate acyltransferase (1-16:1, 2-18:1), lipid particle, EC 2.3.1.51, 3.1.1.3
   oleoyl-CoA + 1-acyl-sn-glycerol 3-phosphate (16:1) → CoA + phosphatidate (1-16:1, 2-18:1)  (lipid particle)
   Genes: KQC41069.1 or KQC42546.1 or KQC45008.1
   Note: Reaction included by getModelFromHomology

123. glycerol-3-phosphate acyltransferase (18:0), lipid particle, EC 2.3.1.15, 2.3.1.42
   glycerol 3-phosphate + stearoyl-CoA → CoA + 1-acyl-sn-glycerol 3-phosphate (18:0)  (lipid particle)
   Genes: KQC42568.1 or KQC45408.1
   Note: Reaction included by getModelFromHomology

124. 1-acyl-sn-glycerol-3-phosphate acyltransferase (1-18:0, 2-18:1), lipid particle, EC 2.3.1.51, 3.1.1.3
   oleoyl-CoA + 1-acyl-sn-glycerol 3-phosphate (18:0) → CoA + phosphatidate (1-18:0, 2-18:1)  (lipid particle)
   Genes: KQC41069.1 or KQC42546.1 or KQC45008.1
   Note: Reaction included by getModelFromHomology

125. glycerol-3-phosphate acyltransferase (18:1), lipid particle, EC 2.3.1.15, 2.3.1.42
   glycerol 3-phosphate + oleoyl-CoA → CoA + 1-acyl-sn-glycerol 3-phosphate (18:1)  (lipid particle)
   Genes: KQC42568.1 or KQC45408.1
   Note: Reaction included by getModelFromHomology

Subsystem: Glycerophospholipid metabolism